One subsystem of BC (cumbof/muODE), a genome-scale metabolic model of an organism or community that the file does not name: 6 reactions and 4 genes.

reaction | equation | compartment | EC | gene rule | PMID
ATP:nicotinamide-nucleotide adenylyltransferase | ATP + Nicotinamide ribonucleotide <=> NAD + PPi | cytosol | 2.7.7.18 | CP022412_2_3524 | -
glycerone phosphate:iminosuccinate alkyltransferase (cyclizing) | Iminoaspartate + Glycerone-phosphate => 2 H2O + Phosphate + Quinolinate | cytosol | 2.5.1.72 | CP022412_2_663 | -
Nicotinate-nucleotide:pyrophosphate phosphoribosyltransferase (carboxylating) | H+ + PRPP + Quinolinate => CO2 + PPi + Nicotinate ribonucleotide | cytosol | 2.4.2.19 | CP022412_2_3159 | -
ATP:nicotinamide-nucleotide adenylyltransferase | ATP + Nicotinate ribonucleotide <=> PPi + Deamido-NAD | cytosol | 2.7.7.18 | CP022412_2_3524 | -
deamido-NAD+:ammonia ligase (AMP-forming) | ATP + NH3 + Deamido-NAD => 2 H+ + NAD + AMP + PPi | cytosol | 6.3.5.1 | CP022412_2_1948 | -
Deamido-NAD+:L-glutamine amido-ligase (AMP-forming) | H2O + ATP + L-Glutamine + Deamido-NAD => 2 H+ + NAD + AMP + L-Glutamate + PPi | cytosol | 6.3.5.1 | CP022412_2_1948 | -

Genes: CP022412_2_3524, CP022412_2_1948, CP022412_2_3159, CP022412_2_663

Subsystem: NAD de novo biosynthesis IV (anaerobic)